A KEGG organism pathway
Organism: Thermococcus aciditolerans (Prokaryotes > Archaea > Methanobacteriota > Thermococcus)
Derived from the reference map by orthology, which does not show that the pathway is active here.

Reactions
Phenol => 4-Hydroxybenzoate. 4-Hydroxybenzoate <=> Phenol + CO2 (R01238, EC 4.1.1.61). Catalysed by flavin prenyltransferase: FPV09_02090.

This pathway is Degradation of aromatic compounds - Thermococcus aciditolerans.
KEGG pathway them01220
Class: Pathway map
